Organism: Rattus norvegicus
Category: Metabolic

## Reactions
1. NADH + Dihydroxyacetone phosphate + Hydrogen Ion => NAD + Glycerol 3-phosphate; catalysed by Glycerol-3-phosphate dehydrogenase [NAD(+)], cytoplasmic (Gpd1l)
2. Arachidonyl-CoA + Glycerol 3-phosphate => Coenzyme A + LPA(20:4(5Z,8Z,11Z,14Z)/0:0); catalysed by Glycerol-3-phosphate acyltransferase 2, mitochondrial (Gpat2)
3. Transport: LPA(20:4(5Z,8Z,11Z,14Z)/0:0) [Mitochondrial Outer Membrane] => LPA(20:4(5Z,8Z,11Z,14Z)/0:0) [Endoplasmic Reticulum Membrane]
4. LPA(20:4(5Z,8Z,11Z,14Z)/0:0) + Docosadienoyl-CoA => Coenzyme A + PA(20:4(5Z,8Z,11Z,14Z)/22:2(13Z,16Z)); catalysed by 1-acylglycerol-3-phosphate O-acyltransferase 1
5. Water + PA(20:4(5Z,8Z,11Z,14Z)/22:2(13Z,16Z)) => DG(20:4(5Z,8Z,11Z,14Z)/22:2(13Z,16Z)/0:0) + Phosphate; catalysed by Lipin 2
6. DG(20:4(5Z,8Z,11Z,14Z)/22:2(13Z,16Z)/0:0) + Docosadienoyl-CoA => TG(20:4(5Z,8Z,11Z,14Z)/22:2(13Z,16Z)/22:2(13Z,16Z)) + Coenzyme A; catalysed by Diacylglycerol O-acyltransferase (Dgat1)

## Linked pathways
Glycolysis via Dihydroxyacetone phosphate

## Proteins
Glycerol-3-phosphate dehydrogenase [NAD(+)] (Gpd1l, D3ZAP9); Glycerol-3-phosphate acyltransferase 2, mitochondrial (Gpat2, D3ZI76); 1-acylglycerol-3-phosphate O-acyltransferase 1; Lipin 2; Diacylglycerol O-acyltransferase 1 (Dgat1, Q9ERM3)

## Metabolites
Arachidonyl-CoA; Coenzyme A; DG(20:4(5Z,8Z,11Z,14Z)/22:2(13Z,16Z)/0:0); Dihydroxyacetone phosphate; Docosadienoyl-CoA; Glycerol 3-phosphate; Hydrogen Ion; LPA(20:4(5Z,8Z,11Z,14Z)/0:0); NAD; NADH; PA(20:4(5Z,8Z,11Z,14Z)/22:2(13Z,16Z)); Phosphate; TG(20:4(5Z,8Z,11Z,14Z)/22:2(13Z,16Z)/22:2(13Z,16Z)); Water

## Description
A triglyceride (TG, triacylglycerol, TAG, or triacylglyceride) is an ester derived from glycerol and three fatty acids. Triglycerides are the main constituents of body fat in humans and other animals, as well as vegetable fat. They are also present in the blood to enable the bidirectional transference of adipose fat and blood glucose from the liver, and are a major component of human skin oils (Wikipedia). De novo biosynthesis of triglycerides is also known as the phosphatidic acid pathway, and it is mainly associated with the liver and adipose tissue. All membrane-localized enzymes are coloured dark green in the image. First, dihydroxyacetone phosphate (or glycerone phosphate) from glycolysis is used by the cytosolic enzyme glycerol-3-phosphate dehydrogenase [NAD(+)] to synthesize sn-glycerol 3-phosphate. Second, the mitochondrial outer membrane enzyme glycerol-3-phosphate acyltransferase esterifies an acyl-group to the sn-1 position of sn-glycerol 3-phosphate to form 1-acyl-sn-glycerol 3-phosphate (lysophosphatidic acid or LPA). The next three steps are localized to the endoplasmic reticulum membrane. The enzyme 1-acyl-sn-glycerol-3-phosphate acyltransferase converts LPA into phosphatidic acid (1,2-diacyl-sn-glycerol 3-phosphate) by esterifying an acyl-group to the sn-2 position of the glycerol backbone. Next, magnesium-dependent phosphatidate phosphatase catalyzes the conversion of phosphatidic acid into diacylglycerol. Last, the enzyme diacylglycerol O-acyltransferase synthesizes triacylglycerol from diacylglycerol and a fatty acyl-CoA.

Pathway: De Novo Triacylglycerol Biosynthesis TG(20:4(5Z,8Z,11Z,14Z)/22:2(13Z,16Z)/22:2(13Z,16Z)) (SMP0092111, PW093132)